Cardiolipin Biosynthesis CL(i-14:0/i-15:0/i-15:0/i-17:0) (SMP0062793, PW063749)

Organism: Homo sapiens
Category: Disease

Description
Cardiolipin (CL) is an important component of the inner mitochondrial membrane where it constitutes about 20% of the total lipid composition. It is essential for the optimal function of numerous enzymes that are involved in mitochondrial energy metabolism. (Wikipedia) Cardiolipin biosynthesis occurs mainly in the mitochondria, but there also exists an alternative synthesis route for CDP-diacylglycerol that takes place in the endoplasmic reticulum. This second route may supplement this pathway. All membrane-localized enzymes are coloured dark green in the image. First, dihydroxyacetone phosphate (or glycerone phosphate) from glycolysis is used by the cytosolic enzyme glycerol-3-phosphate dehydrogenase [NAD(+)] to synthesize sn-glycerol 3-phosphate. Second, the mitochondrial outer membrane enzyme glycerol-3-phosphate acyltransferase esterifies an acyl-group to the sn-1 position of sn-glycerol 3-phosphate to form 1-acyl-sn-glycerol 3-phosphate (lysophosphatidic acid or LPA). Third, the enzyme 1-acyl-sn-glycerol-3-phosphate acyltransferase converts LPA into phosphatidic acid (PA or 1,2-diacyl-sn-glycerol 3-phosphate) by esterifying an acyl-group to the sn-2 position of the glycerol backbone. PA is then transferred to the inner mitochondrial membrane to continue cardiolipin synthesis. Fourth, magnesium-dependent phosphatidate cytidylyltransferase catalyzes the conversion of PA into CDP-diacylglycerol. Fifth, CDP-diacylglycerol--glycerol-3-phosphate 3-phosphatidyltransferase synthesizes phosphatidylglycerophosphate (PGP). Sixth, phosphatidylglycerophosphatase and protein-tyrosine phosphatase dephosphorylates PGP to form phosphatidylglycerol (PG). Last, cardiolipin synthase catalyzes the synthesis of cardiolipin by transferring a phosphatidyl group from a second CDP-diacylglycerol to PG. It requires a divalent metal cation cofactor. Newly synthesized cardiolipins undergo remodeling, a process carried out by the enzyme tafazzin. A mutated tafazzin gene disrupts this post-synthetic remodeling and causes Barth syndrome (BTHS), an X-linked human disease (PMID: 16973164). BTHS patients seem to lack acyl specificity and consequently, many potential cardiolipin species can exist (PMID: 16226238).

Steps
1. NADH + Dihydroxyacetone phosphate + Hydrogen Ion => NAD + Glycerol 3-phosphate; catalysed by Glycerol-3-phosphate dehydrogenase [NAD(+)], cytoplasmic (GPD1)
2. Isotetradecanoyl-CoA + Glycerol 3-phosphate => Coenzyme A + LPA(i-14:0/0:0); catalysed by Glycerol-3-phosphate acyltransferase 1, mitochondrial (GPAM)
3. LPA(i-14:0/0:0) + Isopentadecanoyl-CoA => Coenzyme A + PA(i-14:0/i-15:0); catalysed by 1-acyl-sn-glycerol-3-phosphate acyltransferase epsilon (AGPAT5)
4. Cytidine triphosphate + PA(i-14:0/i-15:0) => CDP-DG(i-14:0/i-15:0) + Pyrophosphate; catalysed by Phosphatidate cytidylyltransferase 2 (CDS2); EC 2.7.7.41
5. CDP-DG(i-14:0/i-15:0) + Glycerol 3-phosphate => PGP(i-14:0/i-15:0) + Cytidine monophosphate; catalysed by CDP-diacylglycerol--glycerol-3-phosphate 3-phosphatidyltransferase, mitochondrial (PGS1); EC 2.7.8.5
6. PGP(i-14:0/i-15:0) + Water => PG(i-14:0/i-15:0) + Phosphate; catalysed by Phosphatidylglycerophosphatase and protein-tyrosine phosphatase 1 (PTPMT1)
7. CDP-DG(i-15:0/i-17:0) + PG(i-14:0/i-15:0) => Cytidine monophosphate + CL(i-14:0/i-15:0/i-15:0/i-17:0); catalysed by Cardiolipin synthase (CRLS1)

Linked pathways
Glycolysis via Dihydroxyacetone phosphate

Proteins
Phosphatidate cytidylyltransferase 2 (CDS2, O95674); Cardiolipin synthase (CRLS1, Q9UJA2); CDP-diacylglycerol--glycerol-3-phosphate 3-phosphatidyltransferase, mitochondrial (PGS1, Q32NB8); Glycerol-3-phosphate acyltransferase 1, mitochondrial (GPAM, Q9HCL2); Glycerol-3-phosphate dehydrogenase [NAD(+)], cytoplasmic (GPD1, P21695); Phosphatidylglycerophosphatase and protein-tyrosine phosphatase 1 (PTPMT1, Q8WUK0); 1-acyl-sn-glycerol-3-phosphate acyltransferase epsilon (AGPAT5, Q9NUQ2)

Metabolites
CDP-DG(i-14:0/i-15:0); CDP-DG(i-15:0/i-17:0); CL(i-14:0/i-15:0/i-15:0/i-17:0); Coenzyme A; Cytidine monophosphate; Cytidine triphosphate; Dihydroxyacetone phosphate; Glycerol 3-phosphate; Hydrogen Ion; Isopentadecanoyl-CoA; Isotetradecanoyl-CoA; LPA(i-14:0/0:0); NAD; NADH; PA(i-14:0/i-15:0); PG(i-14:0/i-15:0); PGP(i-14:0/i-15:0); Phosphate; Pyrophosphate; Water

References
PMID 16678169, PMID 21173190, PMID 22409430, PMID 18238778, PMID 16460752, PMID 24549054, PMID 7772607, PMID 14702039, PMID 17974005